One subsystem of 2702.467 (emmamglass/bacterialvaginosis_interactions), a genome-scale metabolic model of Gardnerella vaginalis: 4 reactions and 2 genes.
The model file names no subsystems; reactions are grouped by the subsystem or pathway that their identifiers have in BiGG, VMH, KEGG or MetaCyc, so a group may be only a fragment of its pathway.
The model names genes by KEGG entries, such as gvg:HMPREF0421_20441. These are probably homologs, not this organism's own genes.

1. 6-Methylthiopurine 5'-Monophosphate Ribonucleotide:Diphosphate Phospho-D-Ribosyltransferase, EC 2.4.2.8
   6-Methylmercaptopurine + PRPP ⇌ 6-Methylthioinosine-5'-monophosphate + PPi + H+  (cytosol)
   Genes: gvg:HMPREF0421_20441

2. 6-Thioinosine 5'-Monophosphate:Diphosphate Phospho-D-Ribosyltransferase, EC 2.4.2.8
   Mercaptopurine + PRPP ⇌ 6-Thioinosine 5'-monophosphate + PPi + H+  (cytosol)
   Genes: gvg:HMPREF0421_20441

3. 6-thioinosine 5'-monophosphate:NAD+ oxidoreductase, EC 1.1.1.205
   H2O + NAD + 6-Thioinosine 5'-monophosphate ⇌ 6-Thioxanthine 5'-monophosphate + NADH + H+  (cytosol)
   Genes: gvh:HMPREF9231_0768

4. 6-Thioguanosine Monophosphate:Diphosphate Phospho-D-Ribosyltransferase, EC 2.4.2.8
   Thioguanine + PRPP ⇌ 6-Thioguanosine monophosphate + PPi + H+  (cytosol)
   Genes: gvg:HMPREF0421_20441

Genes: gvg:HMPREF0421_20441, gvh:HMPREF9231_0768

Subsystem: Drug metabolism - other enzymes